AGORA2 Klebsiella pneumoniae UHKPC29: Citric acid cycle
Organism: Klebsiella pneumoniae UHKPC29
25 reactions and 49 genes.
Reactions are grouped by the subsystem they have in other AGORA2 strains.

- Citrate <-> cis-Aconitate + Water in the cytoplasm. aconitase (half-reaction A, Citrate hydro-lyase) (EC 4.2.1.3), encoded by HK47_RS16875 or (unknown gene and HK47_RS24660).
- cis-Aconitate + Water <-> Isocitrate in the cytoplasm. aconitase (half-reaction B, Isocitrate hydro-lyase) (EC 4.2.1.3), encoded by HK47_RS16875 or (unknown gene and HK47_RS24660).
- Isocitrate + Nicotinamide adenine dinucleotide -> 2-Oxoglutarate + Carbon dioxide + Nicotinamide adenine dinucleotide - reduced in the cytoplasm. isocitrate dehydrogenase NAD irreversible, no gene assigned.
- Isocitrate + Nicotinamide adenine dinucleotide phosphate <-> 2-Oxoglutarate + Carbon dioxide + Nicotinamide adenine dinucleotide phosphate - reduced in the cytoplasm. isocitrate dehydrogenase (NADP) (EC 1.1.1.42), no gene assigned.
- 2-Oxoglutarate + proton + Thiamine diphosphate -> 3-Carboxy-1-hydroxypropyl-ThPP + Carbon dioxide in the cytoplasm. 2-oxoglutarate dehydrogenase (EC 1.2.4.2), encoded by HK47_RS16120.
- 3-Carboxy-1-hydroxypropyl-ThPP + lipoamide <-> S-Succinyldihydrolipoamide + Thiamine diphosphate in the cytoplasm. 3-Carboxy-1-hydroxypropyl-ThPP:lipoamide (EC 1.2.4.2), encoded by HK47_RS16120.
- Isocitrate -> glyoxylate + Succinate in the cytoplasm. Isocitrate lyase (EC 4.1.3.1), encoded by HK47_RS16335 or WP_002884570.1.
- Flavin adenine dinucleotide oxidized + Succinate <-> Flavin adenine dinucleotide reduced + Fumarate in the cytoplasm. succinate dehydrogenase (EC 1.3.5.2), encoded by HK47_RS0126750 or HK47_RS16105 or ((HK47_RS16110 or HK47_RS15490 or WP_002894951.1 or HK47_RS25995) and (HK47_RS16115 or HK47_RS25990) and unknown gene) or HK47_RS25980 or WP_002885526.1 or WP_004152023.1 or HK47_RS19980 or WP_002885530.1 or HK47_RS25985.
- Fumarate + Menaquinol 8 -> Menaquinone 8 + Succinate in the cytoplasm. fumarate reductase (EC 1.3.99.1), encoded by WP_002894951.1 or HK47_RS25995 or HK47_RS15490 or HK47_RS16110 or ((HK47_RS19980 or WP_004152023.1) and HK47_RS0126750 and HK47_RS16105 and (WP_002885530.1 or HK47_RS25985) and unknown gene and (HK47_RS25980 or WP_002885526.1)) or ((HK47_RS25990 or HK47_RS16115) and (HK47_RS25995 or WP_002894951.1 or HK47_RS15490 or HK47_RS16110)).
- L-malate + Menaquinone 8 -> Menaquinol 8 + Oxaloacetate in the cytoplasm. Malate dehydrogenase (menaquinone 8 as acceptor) (EC 1.1.5.4), encoded by WP_002912994.1 or HK47_RS19950 or WP_004152242.1 or HK47_RS02285.
- L-malate + Nicotinamide adenine dinucleotide <-> proton + Nicotinamide adenine dinucleotide - reduced + Oxaloacetate in the cytoplasm. Malate Dehydrogenase (EC 1.1.1.299, 1.1.1.37), encoded by HK47_RS21440 or WP_002918570.1 or HK47_RS13110 or HK47_RS13110 or WP_002918570.1 or HK47_RS21440.
- ITP(3-) + Oxaloacetate -> Carbon dioxide + IDP(3-) + Phosphoenolpyruvate in the cytoplasm. ITP oxaloacetate carboxy lyase adding ITP phosphoenolpyruvate forming, irreversible, encoded by HK47_RS22235 or WP_002922591.1.
- Citrate + Coenzyme A + proton <-> Acetyl-CoA + Water + Oxaloacetate in the cytoplasm. Oxaloacetate synthase, reversible (EC 2.3.3.1, 2.3.3.3, 4.1.3.7), encoded by HK47_RS16100 or HK47_RS06320 or WP_002914344.1 or HK47_RS17110 or WP_002888490.1 or HK47_RS05865.
- ATP + Oxaloacetate -> ADP + Carbon dioxide + Phosphoenolpyruvate in the cytoplasm. phosphoenolpyruvate carboxykinase (EC 4.1.1.49), encoded by HK47_RS23230 or HK47_RS25130.
- Ubiquinone-8 + Succinate -> Fumarate + Ubiquinol-8 in the cytoplasm. succinate dehydrogenase (irreversible) (EC 1.3.5.2), encoded by HK47_RS25995 or WP_002894951.1 or HK47_RS15490 or HK47_RS16110 or (HK47_RS0126750 and (WP_004152023.1 or HK47_RS19980) and unknown gene and (HK47_RS25980 or WP_002885526.1) and HK47_RS16105 and (WP_002885530.1 or HK47_RS25985)) or ((HK47_RS16115 or HK47_RS25990) and (HK47_RS15490 or HK47_RS16110 or HK47_RS25995 or WP_002894951.1)).
- 2-Demethylmenaquinol 8 + Fumarate -> 2-Demethylmenaquinone 8 + Succinate in the cytoplasm. fumarate reductase (EC 1.3.99.1), encoded by HK47_RS16110 or HK47_RS15490 or HK47_RS25995 or WP_002894951.1 or ((HK47_RS19980 or WP_004152023.1) and HK47_RS0126750 and HK47_RS16105 and (WP_002885530.1 or HK47_RS25985) and unknown gene and (HK47_RS25980 or WP_002885526.1)) or ((HK47_RS25995 or WP_002894951.1 or HK47_RS15490 or HK47_RS16110) and (HK47_RS16115 or HK47_RS25990)).
- ATP + Coenzyme A + Succinate <-> ADP + hydrogenphosphate + Succinyl-CoA in the cytoplasm. succinyl-CoA synthetase (ADP-forming) (EC 6.2.1.5), encoded by HK47_RS16130 and HK47_RS16135.
- dihydrolipoamide + Succinyl-CoA -> S-Succinyldihydrolipoamide + Coenzyme A in the cytoplasm. succinyl-CoA:enzyme N6-(dihydrolipoyl)lysine S-succinyltransferase, irreversible, encoded by HK47_RS16125.
- Fumarate + Ubiquinol-8 -> Ubiquinone-8 + Succinate in the cytoplasm. fumarate reductase (EC 1.3.99.1), no gene assigned.
- Fumarate + Water <-> L-malate in the cytoplasm. Fumarase (EC 4.2.1.2), encoded by HK47_RS15330 or HK47_RS19995 or HK47_RS15335 or WP_004152246.1 or WP_002903313.1.
- Flavin adenine dinucleotide oxidized + L-malate -> Flavin adenine dinucleotide reduced + Oxaloacetate in the cytoplasm. (S)-Malate:FAD oxidoreductase, irreversible, encoded by HK47_RS02285 or WP_002912994.1 or HK47_RS19950 or WP_004152242.1.
- L-malate + Ubiquinone-8 -> Oxaloacetate + Ubiquinol-8 in the cytoplasm. Malate dehydrogenase (ubiquinone 8 as acceptor) (EC 1.1.5.4), encoded by HK47_RS02285 or WP_004152242.1 or HK47_RS19950 or WP_002912994.1.
- L-malate + Nicotinamide adenine dinucleotide -> Carbon dioxide + Nicotinamide adenine dinucleotide - reduced + Pyruvate in the cytoplasm. malic enzyme (NAD) (EC 1.1.1.38), encoded by WP_002906125.1 or HK47_RS10320.
- Citrate -> Acetate + Oxaloacetate in the cytoplasm. Citrate Lyase (EC 4.1.3.6), encoded by HK47_RS17345 or HK47_RS17340 or HK47_RS17350.
- Flavin adenine dinucleotide reduced + Ubiquinone-8 <-> Flavin adenine dinucleotide oxidized + Ubiquinol-8 in the cytoplasm. succinate dehyrdogenase (EC 1.3.99.1), encoded by ((HK47_RS16115 or HK47_RS25990) and (HK47_RS25995 or WP_002894951.1 or HK47_RS15490 or HK47_RS16110)) or HK47_RS0126750 or HK47_RS16105.